Path2Models BMID000000141898: Phenylalanine, tyrosine and tryptophan biosynthesis
Organism: Rickettsia slovaca str. D-CWPP
7 reactions and 1 gene.
The model assigns no subsystems; reactions are grouped by the KEGG pathway of their KEGG reaction, so a group may be only a fragment of its pathway. Arrows are two-way because the pipeline did not curate directions.

1. L-Phenylalanine:2-oxoglutarate aminotransferase, EC 2.6.1.1, 2.6.1.24, 2.6.1.42, 2.6.1.5, 2.6.1.57, 2.6.1.58, 2.6.1.60, 2.6.1.7, 2.6.1.9
   2-oxoglutarate + L-phenylalanine ⇌ keto-phenylpyruvate + L-glutamate  (intracellular)
   Genes: MC3_00710

2. L-tyrosine:2-oxoglutarate aminotransferase, EC 2.6.1.1, 2.6.1.5, 2.6.1.57, 2.6.1.9
   2-oxoglutarate + L-tyrosine zwitterion ⇌ 3-(4-hydroxyphenyl)pyruvate + L-glutamate  (intracellular)
   Genes: MC3_00710

3. L-Tyrosine:oxygen oxidoreductase (deaminating), EC 1.4.3.2
   H(+) + H2O + dioxygen + L-tyrosine zwitterion ⇌ H(+) + NH4(+) + 3-(4-hydroxyphenyl)pyruvate + hydrogen peroxide  (intracellular)
   Genes: MC3_00710

4. L-tyrosine:pyruvate aminotransferase, EC 2.6.1.58
   pyruvate + L-tyrosine zwitterion ⇌ 3-(4-hydroxyphenyl)pyruvate + L-alanine zwitterion  (intracellular)
   Genes: MC3_00710

5. L-phenylalanine:pyruvate aminotransferase, EC 2.6.1.58
   pyruvate + L-phenylalanine ⇌ keto-phenylpyruvate + L-alanine zwitterion  (intracellular)
   Genes: MC3_00710

6. L-phenylalanine:NAD+ oxidoreductase (deaminating), EC 1.4.1.20, 1.4.1.9
   H2O + NAD(+) + L-phenylalanine ⇌ H(+) + NADH(2-) + NH4(+) + keto-phenylpyruvate  (intracellular)
   Genes: MC3_00710

7. L-Phenylalanine:oxygen oxidoreductase (deaminating), EC 1.4.3.2
   H2O + dioxygen + L-phenylalanine ⇌ NH4(+) + keto-phenylpyruvate + hydrogen peroxide  (intracellular)
   Genes: MC3_00710